Pathway: Carbon fixation pathways in prokaryotes - Staphylococcus aureus subsp. aureus JH9 (MRSA/VISA)
KEGG pathway saj00720
Organism: Staphylococcus aureus subsp. aureus JH9 (MRSA/VISA) (Prokaryotes > Bacteria > Bacilli > Staphylococcus)
The steps and any description are KEGG's general ones. This genome's genes are matched to them by orthology.
Class: Metabolism > Energy metabolism

Carbon fixation is an important pathway for autotrophs living in various environments. Plants and cyanobacteria fix CO2 as organic compounds using solar energy mainly by the reductive pentose phosphate cycle (also called Calvin cycle, Calvin-Benson cycle, or Calvin-Benson-Bassham cycle). There are, at least, five additional carbon fixation pathways known to exist in autotrophic bacteria and archaea, which differ in reducing compounds, energy source, and oxygen sensitivity of enzymes. (i) The reductive citric acid cycle (Arnon-Buchanan cycle) is found in microaerophiles and anaerobes, such as green sulfur bacteria. In one complete turn of this cycle, four molecules of CO2 are fixed by the enzymes that are sensitive to oxygen, resulting in the production of one molecule of oxaloacetate, which is itself an intermediate of the cycle. (ii) The reductive acetyl-CoA pathway (Wood-Ljungdahl pathway) is found in strictly anaerobic bacteria and archaea (Proteobacteria, Planctomycetes, Spirochaetes, and Euryarchaeota), some of which are methane-forming. A bifunctional enzyme, carbon monoxide dehydrogenase/acetyl-CoA synthase, catalyzes the reactions from CO2 to CO and from CO2 to a methyl group, and then to generate acetyl-CoA. (iii) The 3-hydroxypropionate bicycle is found in some green non-sulphur bacteria of the family Chloroflexaceae. In one complete turn of this bicycle, three molecules of bicarbonate are converted into one molecule of pyruvate. In addition, this bicycle provides the secondary benefit of useful intermediates for biosynthesis: acetyl-CoA, glyoxylate, and succinyl-CoA. (iv) The hydroxypropionate-hydroxybutyrate cycle is found in aerobic Crenarchaeota, Acidianus, Metallosphaera, and Sulfolobales. Some of the intermediates and the carboxylation reactions are the same as in the 3-hydroxypropionate bicycle. One complete turn of this cycle generates two molecules of acetyl-CoA, one of which is reutilized in the the cycle and the other is removed for cell material biosynthesis. (v) The dicarboxylate-hydroxybutyrate cycle was named after its intermediates: succinate (a kind of dicarboxylate) and hydroxybutyrate. This cycle has been found only in Ignicoccus hospitals, a strictly anaerobic hyperthermophilic archaea. Recent genome study suggests that this cycle may exist in Desulfurococcales (to which Ignicoccus belongs) and Thermoproteales (a taxon close to the origin of archaea). The first half of the cycle, from acetyl-CoA to succinate-CoA, corresponds to the reductive citric acid cycle and the latter half of the cycle, from succinate-CoA to two molecules of acetyl-CoA, corresponds to the hydroxypropionate-hydroxybutyrate cycle.

Phosphate acetyltransferase-acetate kinase pathway, acetyl-CoA => acetate (module M00579, complete in this genome):
(1) Acetyl-CoA <=> Acetyl phosphate. Acetyl-CoA + Orthophosphate <=> CoA + Acetyl phosphate (R00230, EC 2.3.1.8). Catalysed by phosphate acetyltransferase: SaurJH9_0611.
(2) Acetyl phosphate <=> Acetate. ATP + Acetate <=> ADP + Acetyl phosphate (R00315, EC 2.7.2.1). Catalysed by acetate kinase: SaurJH9_1767.

Reductive citrate cycle (Arnon-Buchanan cycle) (module M00173, partly present):
(1) Acetyl-CoA => Pyruvate. 2 Reduced ferredoxin + Acetyl-CoA + CO2 + 2 H+ <=> 2 Oxidized ferredoxin + Pyruvate + CoA (R01196, EC 1.2.7.11). Catalysed by 2-oxoglutarate/2-oxoacid ferredoxin oxidoreductase subunit alpha: SaurJH9_1349; 2-oxoglutarate/2-oxoacid ferredoxin oxidoreductase subunit beta: SaurJH9_1350.
(2) Pyruvate => Phosphoenolpyruvate. Reaction R00199 or R00206. No gene is listed for this step.
(3) Phosphoenolpyruvate => Oxaloacetate. Reaction R00345. No gene is listed for this step.
  Alternative to steps 2-3: Pyruvate => Oxaloacetate. ATP + Pyruvate + HCO3- <=> ADP + Orthophosphate + Oxaloacetate (R00344, EC 6.4.1.1). Catalysed by pyruvate carboxylase: SaurJH9_1174.
(4) Oxaloacetate => (S)-Malate. Reaction R00342. No gene is listed for this step.
(5) (S)-Malate <=> Fumarate. (S)-Malate <=> Fumarate + H2O (R01082, EC 4.2.1.2). Catalysed by fumarate hydratase, class II: SaurJH9_1905.
(6) Fumarate <=> Succinate. Quinone + Succinate <=> Hydroquinone + Fumarate (R02164, EC 1.3.5.1). Catalysed by succinate dehydrogenase flavoprotein subunit: SaurJH9_1207; succinate dehydrogenase iron-sulfur subunit: SaurJH9_1208; succinate dehydrogenase cytochrome b subunit: SaurJH9_1206.
(7) Succinate => Succinyl-CoA. ATP + Succinate + CoA <=> ADP + Orthophosphate + Succinyl-CoA (R00405, EC 6.2.1.5). Catalysed by succinyl-CoA synthetase alpha subunit: SaurJH9_1305; succinyl-CoA synthetase beta subunit: SaurJH9_1304.
(8) Succinyl-CoA => 2-Oxoglutarate. 2 Reduced ferredoxin + Succinyl-CoA + CO2 + 2 H+ <=> 2 Oxidized ferredoxin + 2-Oxoglutarate + CoA (R01197, EC 1.2.7.11, 1.2.7.3). Catalysed by 2-oxoglutarate/2-oxoacid ferredoxin oxidoreductase subunit alpha: SaurJH9_1349; 2-oxoglutarate/2-oxoacid ferredoxin oxidoreductase subunit beta: SaurJH9_1350.
(9) 2-Oxoglutarate => Isocitrate. Isocitrate + NADP+ <=> 2-Oxoglutarate + CO2 + NADPH + H+ (R00267, EC 1.1.1.42). Catalysed by isocitrate dehydrogenase: SaurJH9_1751.
(10) Isocitrate => cis-Aconitate. Isocitrate <=> cis-Aconitate + H2O (R01900, EC 4.2.1.3). Catalysed by aconitate hydratase A / 2-methylisocitrate dehydratase: SaurJH9_1412.
(11) cis-Aconitate => Citrate. Citrate <=> cis-Aconitate + H2O (R01325, EC 4.2.1.3). Catalysed by aconitate hydratase A / 2-methylisocitrate dehydratase: SaurJH9_1412.
(12) Citrate => (3S)-Citryl-CoA. Reaction R01322. No gene is listed for this step.
(13) (3S)-Citryl-CoA => Oxaloacetate + Acetyl-CoA. Reaction R00354. No gene is listed for this step.

Further reactions:
  Acetyl-CoA => Malonyl-CoA. ATP + Acetyl-CoA + HCO3- <=> ADP + Orthophosphate + Malonyl-CoA (R00742, EC 6.4.1.2). Catalysed by acetyl-CoA carboxylase, biotin carboxylase subunit: SaurJH9_1585, SaurJH9_1663; acetyl-CoA carboxylase carboxyl transferase subunit alpha: SaurJH9_1756; acetyl-CoA carboxylase carboxyl transferase subunit beta: SaurJH9_1757; acetyl-CoA carboxylase biotin carboxyl carrier protein: SaurJH9_1586, SaurJH9_1664.
  Acetoacetyl-CoA => Acetyl-CoA. 2 Acetyl-CoA <=> CoA + Acetoacetyl-CoA (R00238, EC 2.3.1.9). Catalysed by acetyl-CoA C-acetyltransferase: SaurJH9_0402, SaurJH9_0599.
  Formate + Tetrahydrofolate => 10-Formyltetrahydrofolate. Tetrahydrofolate + Formate + ATP <=> ADP + Orthophosphate + 10-Formyltetrahydrofolate (R00943, EC 6.3.4.3). Catalysed by formate--tetrahydrofolate ligase: SaurJH9_1787.
  10-Formyltetrahydrofolate => 5,10-Methenyltetrahydrofolate. 5,10-Methenyltetrahydrofolate + H2O <=> 10-Formyltetrahydrofolate + H+ (R01655, EC 3.5.4.9). Catalysed by methylenetetrahydrofolate dehydrogenase (NADP+) / methenyltetrahydrofolate cyclohydrolase: SaurJH9_1123.
  5,10-Methenyltetrahydrofolate => 5,10-Methylenetetrahydrofolate. 5,10-Methylenetetrahydrofolate + NADP+ <=> 5,10-Methenyltetrahydrofolate + NADPH (R01220, EC 1.5.1.5). Catalysed by methylenetetrahydrofolate dehydrogenase (NADP+) / methenyltetrahydrofolate cyclohydrolase: SaurJH9_1123.
  Acetate => Acetyl-CoA. ATP + Acetate + CoA <=> AMP + Diphosphate + Acetyl-CoA (R00235, EC 6.2.1.1). Catalysed by acetyl-CoA synthetase: SaurJH9_1788, SaurJH9_2631.

Modules complete in this genome:
  Phosphate acetyltransferase-acetate kinase pathway, acetyl-CoA => acetate (M00579)
